One subsystem of EMBL GEMs Corynebacterium casei LMG S 19264, a genome-scale metabolic model of Corynebacterium casei LMG S 19264: 3 reactions and 3 genes.
The model file names no subsystems; reactions are grouped by the subsystem or pathway that their identifiers have in BiGG, VMH, KEGG or MetaCyc, so a group may be only a fragment of its pathway.

- Betaine aldehyde + H2O + NAD+ -> Glycine betaine + 2 H+ + NADH in the cytosol. Betaine-aldehyde dehydrogenase (EC 1.2.1.8), encoded by WP_025387152.1.
- Hydrogen sulfide + L-Serine -> L-Cysteine + H2O in the cytosol. L-cysteine (EC 4.2.1.22), encoded by WP_006821840.1.
- Glycine + H+ + Lipoylprotein -> CO2 + S Aminomethyldihydrolipoylprotein in the cytosol. Glycine-cleavage complex (EC 1.4.4.2), encoded by WP_025387380.1.

Subsystem: Glycine, serine and threonine metabolism